# Microbial metabolism in diverse environments - Rothia aeria
KEGG pathway raj01120
Organism: Rothia aeria (Prokaryotes > Bacteria > Actinomycetota > Rothia)
Derived from the reference map by orthology, which does not show that the pathway is active here.
Class: Pathway map

Pentose phosphate pathway (Pentose phosphate cycle) (module M00004, complete in this genome)
(1) beta-D-Glucose 6-phosphate <=> D-Glucono-1,5-lactone 6-phosphate. beta-D-Glucose 6-phosphate + NADP+ <=> D-Glucono-1,5-lactone 6-phosphate + NADPH + H+ (R02736, EC 1.1.1.363, 1.1.1.49). Catalysed by glucose-6-phosphate 1-dehydrogenase: RA11412_1745. Alternatively: beta-D-Glucose 6-phosphate + NAD+ <=> D-Glucono-1,5-lactone 6-phosphate + NADH + H+ (R10907, EC 1.1.1.363). Catalysed by glucose-6-phosphate 1-dehydrogenase: RA11412_1745.
(2) D-Glucono-1,5-lactone 6-phosphate <=> 6-Phospho-D-gluconate. D-Glucono-1,5-lactone 6-phosphate + H2O <=> 6-Phospho-D-gluconate (R02035, EC 3.1.1.31). Catalysed by 6-phosphogluconolactonase: RA11412_1743.
(3) 6-Phospho-D-gluconate <=> D-Ribulose 5-phosphate. 6-Phospho-D-gluconate + NADP+ <=> D-Ribulose 5-phosphate + CO2 + NADPH + H+ (R01528, EC 1.1.1.44). Catalysed by 6-phosphogluconate dehydrogenase: RA11412_2127. Alternatively: 6-Phospho-D-gluconate + NAD+ <=> D-Ribulose 5-phosphate + CO2 + NADH + H+ (R10221, EC 1.1.1.343). Catalysed by 6-phosphogluconate dehydrogenase: RA11412_2127.
(4) D-Ribulose 5-phosphate <=> D-Xylulose 5-phosphate (R01529, EC 5.1.3.1). Catalysed by ribulose-phosphate 3-epimerase: RA11412_2150.
(5) From the product of step 3: D-Ribulose 5-phosphate <=> D-Ribose 5-phosphate. D-Ribose 5-phosphate <=> D-Ribulose 5-phosphate (R01056, EC 5.3.1.6). Catalysed by ribose 5-phosphate isomerase B: RA11412_2048.
(6) D-Ribose 5-phosphate + D-Xylulose 5-phosphate <=> Sedoheptulose 7-phosphate + D-Glyceraldehyde 3-phosphate. Sedoheptulose 7-phosphate + D-Glyceraldehyde 3-phosphate <=> D-Ribose 5-phosphate + D-Xylulose 5-phosphate (R01641, EC 2.2.1.1). Catalysed by transketolase: RA11412_1749.
(7) Sedoheptulose 7-phosphate + D-Glyceraldehyde 3-phosphate <=> D-Erythrose 4-phosphate + D-Fructose 6-phosphate (R08575, EC 2.2.1.2). Catalysed by transaldolase: RA11412_1747.
(8) D-Erythrose 4-phosphate + D-Xylulose 5-phosphate <=> D-Fructose 6-phosphate + D-Glyceraldehyde 3-phosphate. D-Fructose 6-phosphate + D-Glyceraldehyde 3-phosphate <=> D-Erythrose 4-phosphate + D-Xylulose 5-phosphate (R01067, EC 2.2.1.1). Catalysed by transketolase: RA11412_1749.
(9) D-Fructose 6-phosphate <=> alpha-D-Glucose 6-phosphate. alpha-D-Glucose 6-phosphate <=> D-Fructose 6-phosphate (R13199, EC 5.3.1.9). Catalysed by glucose-6-phosphate isomerase: RA11412_2397.
(10) alpha-D-Glucose 6-phosphate <=> beta-D-Glucose 6-phosphate (R02739, EC 5.3.1.9). Catalysed by glucose-6-phosphate isomerase: RA11412_2397.

Dissimilatory nitrate reduction, nitrate => ammonia (module M00530, complete in this genome)
(1) Nitrate <=> Nitrite. Nitrite + Acceptor + H2O <=> Nitrate + Reduced acceptor (R00798, EC 1.7.99.-). Catalysed by nitrate reductase / nitrite oxidoreductase, alpha subunit: RA11412_2597; nitrate reductase / nitrite oxidoreductase, beta subunit: RA11412_2596; nitrate reductase gamma subunit: RA11412_2594. Alternatively: Nitrate + Hydroquinone <=> Nitrite + Quinone + H2O (R09497, EC 1.7.5.1). Catalysed by nitrate reductase / nitrite oxidoreductase, alpha subunit: RA11412_2597; nitrate reductase / nitrite oxidoreductase, beta subunit: RA11412_2596; nitrate reductase gamma subunit: RA11412_2594.
(2) Nitrite <=> Ammonia. Ammonia + 3 NAD+ + 2 H2O <=> Nitrite + 3 NADH + 3 H+ (R00787, EC 1.7.1.15). Catalysed by nitrite reductase (NADH) large subunit: RA11412_2028; nitrite reductase (NADH) small subunit: RA11412_2026.

Phosphate acetyltransferase-acetate kinase pathway, acetyl-CoA => acetate (module M00579, complete in this genome)
(1) Acetyl-CoA <=> Acetyl phosphate. Acetyl-CoA + Orthophosphate <=> CoA + Acetyl phosphate (R00230, EC 2.3.1.8). Catalysed by phosphate acetyltransferase: RA11412_0669.
(2) Acetyl phosphate <=> Acetate. ATP + Acetate <=> ADP + Acetyl phosphate (R00315, EC 2.7.2.1). Catalysed by acetate kinase: RA11412_0584.

Reductive pentose phosphate cycle (Calvin cycle) (module M00165, partly present)
(1) CO2 + D-Ribulose 1,5-bisphosphate <=> 3-Phospho-D-glycerate. Reaction R00024. No gene is listed for this step.
(2) 3-Phospho-D-glycerate <=> 3-Phospho-D-glyceroyl phosphate. ATP + 3-Phospho-D-glycerate <=> ADP + 3-Phospho-D-glyceroyl phosphate (R01512, EC 2.7.2.3). Catalysed by phosphoglycerate kinase: RA11412_1709.
(3) 3-Phospho-D-glyceroyl phosphate <=> D-Glyceraldehyde 3-phosphate. D-Glyceraldehyde 3-phosphate + Orthophosphate + NAD+ <=> 3-Phospho-D-glyceroyl phosphate + NADH + H+ (R01061, EC 1.2.1.12). Catalysed by glyceraldehyde 3-phosphate dehydrogenase (phosphorylating): RA11412_0604, RA11412_1708.
(4) D-Glyceraldehyde 3-phosphate <=> Glycerone phosphate (R01015, EC 5.3.1.1). Catalysed by triosephosphate isomerase (TIM): RA11412_1710.
(5) D-Glyceraldehyde 3-phosphate + Glycerone phosphate <=> D-Fructose 1,6-bisphosphate. D-Fructose 1,6-bisphosphate <=> Glycerone phosphate + D-Glyceraldehyde 3-phosphate (R01068, EC 4.1.2.13). Catalysed by fructose-bisphosphate aldolase, class II: RA11412_0634.
(6) D-Fructose 1,6-bisphosphate <=> D-Fructose 6-phosphate. D-Fructose 1,6-bisphosphate + H2O <=> D-Fructose 6-phosphate + Orthophosphate (R00762, EC 3.1.3.11). Catalysed by fructose-1,6-bisphosphatase II: RA11412_1067.
(7) D-Fructose 6-phosphate + D-Glyceraldehyde 3-phosphate <=> D-Erythrose 4-phosphate + D-Xylulose 5-phosphate. Reaction R01067 (RA11412_1749), as in step 8 of module M00004.
(8) D-Erythrose 4-phosphate + Glycerone phosphate <=> Sedoheptulose 1,7-bisphosphate. Sedoheptulose 1,7-bisphosphate <=> Glycerone phosphate + D-Erythrose 4-phosphate (R01829, EC 4.1.2.13). Catalysed by fructose-bisphosphate aldolase, class II: RA11412_0634.
(9) From the product of step 7: D-Erythrose 4-phosphate + D-Fructose 6-phosphate <=> Sedoheptulose 7-phosphate + D-Glyceraldehyde 3-phosphate. Reaction R08575 (RA11412_1747), as in step 7 of module M00004.
(10) From the product of step 8: Sedoheptulose 1,7-bisphosphate <=> Sedoheptulose 7-phosphate. Reaction R01845. No gene is listed for this step.
(11) Sedoheptulose 7-phosphate + D-Glyceraldehyde 3-phosphate <=> D-Ribose 5-phosphate + D-Xylulose 5-phosphate. Reaction R01641 (RA11412_1749), as in step 6 of module M00004.
(12) D-Ribose 5-phosphate <=> D-Ribulose 5-phosphate. Reaction R01056 (RA11412_2048), as in step 5 of module M00004.
(13) From the product of step 11: D-Xylulose 5-phosphate <=> D-Ribulose 5-phosphate. Reaction R01529 (RA11412_2150), as in step 4 of module M00004.
(14) D-Ribulose 5-phosphate <=> D-Ribulose 1,5-bisphosphate. Reaction R01523. No gene is listed for this step.

Denitrification, nitrate => nitrogen (module M00529, partly present)
(1) Nitrate <=> Nitrite. Reaction R00798 (RA11412_2597, RA11412_2596, RA11412_2594), as in step 1 of module M00530.
(2) Nitrite <=> Nitric oxide. Nitric oxide + H2O + Ferricytochrome c <=> Nitrite + Ferrocytochrome c + H+ (R00783, EC 1.7.2.1). Catalysed by nitrite reductase (NO-forming): RA11412_0304. Alternatively: Nitric oxide + H2O + Oxidized azurin <=> Nitrite + Reduced azurin + H+ (R00785, EC 1.7.2.1). Catalysed by nitrite reductase (NO-forming): RA11412_0304.
(3) Nitric oxide <=> Nitrous oxide. 2 Nitric oxide + 2 Ferrocytochrome c + 2 H+ <=> Nitrous oxide + 2 Ferricytochrome c + H2O (R00294, EC 1.7.2.5). Catalysed by nitric oxide reductase subunit B: RA11412_1697.
(4) Nitrous oxide <=> Nitrogen. Reaction R02804. No gene is listed for this step.

Further reactions
* Acetyl-CoA <=> Malonyl-CoA. ATP + Acetyl-CoA + HCO3- <=> ADP + Orthophosphate + Malonyl-CoA (R00742, EC 6.4.1.2). Catalysed by acetyl-CoA/propionyl-CoA/long-chain acyl-CoA carboxylase, biotin carboxylase, biotin carboxyl carrier protein: RA11412_1161.
* Propanoyl-CoA <=> (S)-Methylmalonyl-CoA. ATP + Propanoyl-CoA + HCO3- <=> ADP + Orthophosphate + (S)-Methylmalonyl-CoA (R01859, EC 6.4.1.3). Catalysed by acetyl-CoA/propionyl-CoA/long-chain acyl-CoA carboxylase, biotin carboxylase, biotin carboxyl carrier protein: RA11412_1161; propionyl-CoA/long-chain acyl-CoA carboxylase carboxyl transferase subunit: RA11412_1172.
* Succinate <=> Fumarate. Quinone + Succinate <=> Hydroquinone + Fumarate (R02164, EC 1.3.5.1). Catalysed by succinate dehydrogenase flavoprotein subunit: RA11412_1027; succinate dehydrogenase iron-sulfur subunit: RA11412_1028; succinate dehydrogenase cytochrome b subunit: RA11412_1025; succinate dehydrogenase membrane anchor subunit: RA11412_1026.
* Fumarate <=> (S)-Malate. (S)-Malate <=> Fumarate + H2O (R01082, EC 4.2.1.2). Catalysed by fumarate hydratase, class II: RA11412_1063.
* Succinate <=> Succinyl-CoA. ATP + Succinate + CoA <=> ADP + Orthophosphate + Succinyl-CoA (R00405, EC 6.2.1.5). Catalysed by succinyl-CoA synthetase alpha subunit: RA11412_0106; succinyl-CoA synthetase beta subunit: RA11412_0107.
* 5-Aminopentanoate <=> 5-Oxopentanoate. 5-Aminopentanoate + 2-Oxoglutarate <=> 5-Oxopentanoate + L-Glutamate (R02274, EC 2.6.1.48). Catalysed by 4-aminobutyrate aminotransferase / (S)-3-amino-2-methylpropionate transaminase / 5-aminovalerate transaminase: RA11412_1819.
* 5-Oxopentanoate <=> Glutarate. 5-Oxopentanoate + NAD+ + H2O <=> Glutarate + NADH + H+ (R02401, EC 1.2.1.20). Catalysed by succinate-semialdehyde dehydrogenase / glutarate-semialdehyde dehydrogenase: RA11412_1823.
* Glycine <=> L-Serine. 5,10-Methylenetetrahydrofolate + Glycine + H2O <=> Tetrahydrofolate + L-Serine (R00945, EC 2.1.2.1). Catalysed by glycine hydroxymethyltransferase: RA11412_1014.
* 2-Phospho-D-glycerate <=> Phosphoenolpyruvate. 2-Phospho-D-glycerate <=> Phosphoenolpyruvate + H2O (R00658, EC 4.2.1.11). Catalysed by enolase 1/2/3: RA11412_1035.
* Acetate <=> Acetyl-CoA. ATP + Acetate + CoA <=> AMP + Diphosphate + Acetyl-CoA (R00235, EC 6.2.1.1). Catalysed by acetyl-CoA synthetase: RA11412_0775.
* Formate + Tetrahydrofolate <=> 10-Formyltetrahydrofolate. Tetrahydrofolate + Formate + ATP <=> ADP + Orthophosphate + 10-Formyltetrahydrofolate (R00943, EC 6.3.4.3). Catalysed by formate--tetrahydrofolate ligase: RA11412_1971, RA11412_1973.
* 10-Formyltetrahydrofolate <=> 5,10-Methenyltetrahydrofolate. 5,10-Methenyltetrahydrofolate + H2O <=> 10-Formyltetrahydrofolate + H+ (R01655, EC 3.5.4.9). Catalysed by methylenetetrahydrofolate dehydrogenase (NADP+) / methenyltetrahydrofolate cyclohydrolase: RA11412_1015.
* 5,10-Methenyltetrahydrofolate <=> 5,10-Methylenetetrahydrofolate. 5,10-Methylenetetrahydrofolate + NADP+ <=> 5,10-Methenyltetrahydrofolate + NADPH (R01220, EC 1.5.1.5). Catalysed by methylenetetrahydrofolate dehydrogenase (NADP+) / methenyltetrahydrofolate cyclohydrolase: RA11412_1015.
* 5,10-Methylenetetrahydrofolate <=> 5-Methyltetrahydrofolate. 5-Methyltetrahydrofolate + NAD+ <=> 5,10-Methylenetetrahydrofolate + NADH + H+ (R07168, EC 1.5.1.54). Catalysed by methylenetetrahydrofolate reductase (NADH): RA11412_0318.
* L-Aspartate <=> 4-Phospho-L-aspartate. ATP + L-Aspartate <=> ADP + 4-Phospho-L-aspartate (R00480, EC 2.7.2.4). Catalysed by aspartate kinase: RA11412_0851.
* 4-Phospho-L-aspartate <=> L-Aspartate 4-semialdehyde. L-Aspartate 4-semialdehyde + Orthophosphate + NADP+ <=> 4-Phospho-L-aspartate + NADPH + H+ (R02291, EC 1.2.1.11). Catalysed by aspartate-semialdehyde dehydrogenase: RA11412_2645.
* D-Fructose 6-phosphate <=> D-Fructose 1,6-bisphosphate. ATP + D-Fructose 6-phosphate <=> ADP + D-Fructose 1,6-bisphosphate (R00756, EC 2.7.1.11). Catalysed by ATP-dependent phosphofructokinase / diphosphate-dependent phosphofructokinase: RA11412_2627.
* (S)-Malate <=> Oxaloacetate. (S)-Malate + Quinone <=> Oxaloacetate + Hydroquinone (R00361, EC 1.1.5.4). Catalysed by malate dehydrogenase (quinone): RA11412_1523.
* Pyruvate <=> Phosphoenolpyruvate. ATP + Pyruvate <=> ADP + Phosphoenolpyruvate (R00200, EC 2.7.1.40). Catalysed by pyruvate kinase: RA11412_1655.
* Pyruvate <=> Acetyl-CoA. Pyruvate + CoA + NAD+ <=> Acetyl-CoA + CO2 + NADH + H+ (R00209, EC 1.2.1.104). Catalysed by pyruvate dehydrogenase E1 component: RA11412_2129; dihydrolipoyl dehydrogenase: RA11412_2234; pyruvate dehydrogenase E2 component (dihydrolipoyllysine-residue acetyltransferase): RA11412_2236.
* Succinate semialdehyde <=> Succinate. Succinate semialdehyde + NAD+ + H2O <=> Succinate + NADH + H+ (R00713, EC 1.2.1.16). Catalysed by succinate-semialdehyde dehydrogenase / glutarate-semialdehyde dehydrogenase: RA11412_1823.
* Succinate semialdehyde <=> Succinate. Succinate semialdehyde + NADP+ + H2O <=> Succinate + NADPH + H+ (R00714, EC 1.2.1.16, 1.2.1.79). Catalysed by succinate-semialdehyde dehydrogenase / glutarate-semialdehyde dehydrogenase: RA11412_1823.
* Oxaloacetate <=> Phosphoenolpyruvate. GTP + Oxaloacetate <=> GDP + Phosphoenolpyruvate + CO2 (R00431, EC 4.1.1.32). Catalysed by phosphoenolpyruvate carboxykinase (GTP): RA11412_0036.
* Oxaloacetate <=> Phosphoenolpyruvate. ITP + Oxaloacetate <=> IDP + Phosphoenolpyruvate + CO2 (R00726, EC 4.1.1.32). Catalysed by phosphoenolpyruvate carboxykinase (GTP): RA11412_0036.
* L-Glutamate <=> 2-Oxoglutarate. L-Glutamate + NAD+ + H2O <=> 2-Oxoglutarate + Ammonia + NADH + H+ (R00243, EC 1.4.1.2). Catalysed by glutamate dehydrogenase: RA11412_0592.
* 2-Oxoglutarate <=> Succinyl-CoA. 2-Oxoglutarate + CoA + NAD+ <=> Succinyl-CoA + CO2 + NADH + H+ (R08549, EC 1.2.1.105). Catalysed by 2-oxoglutarate dehydrogenase E1 component: RA11412_2260; dihydrolipoyl dehydrogenase: RA11412_2234; multifunctional 2-oxoglutarate metabolism enzyme: RA11412_2259.
* 4-Aminobutanoate <=> Succinate semialdehyde. 4-Aminobutanoate + 2-Oxoglutarate <=> Succinate semialdehyde + L-Glutamate (R01648, EC 2.6.1.19). Catalysed by 4-aminobutyrate aminotransferase / (S)-3-amino-2-methylpropionate transaminase / 5-aminovalerate transaminase: RA11412_1819.
* L-Glutamate <=> L-Glutamyl-tRNA(Glu). tRNA(Glu) + L-Glutamate + ATP <=> L-Glutamyl-tRNA(Glu) + Diphosphate + AMP (R05578, EC 6.1.1.17). Catalysed by glutamyl-tRNA synthetase: RA11412_1554, RA11412_2703.
* L-Glutamyl-tRNA(Glu) <=> (S)-4-Amino-5-oxopentanoate. L-Glutamyl-tRNA(Glu) + NADPH + H+ <=> (S)-4-Amino-5-oxopentanoate + tRNA(Glu) + NADP+ (R04109, EC 1.2.1.70). Catalysed by glutamyl-tRNA reductase: RA11412_2361.
* (S)-4-Amino-5-oxopentanoate <=> 5-Aminolevulinate. 5-Aminolevulinate <=> (S)-4-Amino-5-oxopentanoate (R02272, EC 5.4.3.8). Catalysed by glutamate-1-semialdehyde 2,1-aminomutase: RA11412_2349.
* 5-Aminolevulinate <=> Porphobilinogen. 2 5-Aminolevulinate <=> Porphobilinogen + 2 H2O (R00036, EC 4.2.1.24). Catalysed by porphobilinogen synthase: RA11412_2351.
* Porphobilinogen <=> Hydroxymethylbilane. 4 Porphobilinogen + H2O <=> Hydroxymethylbilane + 4 Ammonia (R00084, EC 2.5.1.61). Catalysed by hydroxymethylbilane synthase: RA11412_2354.
* Hydroxymethylbilane <=> Uroporphyrinogen III. Hydroxymethylbilane <=> Uroporphyrinogen III + H2O (R03165, EC 4.2.1.75). Catalysed by uroporphyrinogen-III synthase: RA11412_2353.
* Uroporphyrinogen III <=> Precorrin 2. 2 S-Adenosyl-L-methionine + Uroporphyrinogen III <=> 2 S-Adenosyl-L-homocysteine + Precorrin 2 (R03194, EC 2.1.1.107). Catalysed by uroporphyrin-III C-methyltransferase: RA11412_2029.
* D-Fructose 6-phosphate <=> D-Fructose 1,6-bisphosphate. Diphosphate + D-Fructose 6-phosphate <=> Orthophosphate + D-Fructose 1,6-bisphosphate (R00764, EC 2.7.1.90). Catalysed by ATP-dependent phosphofructokinase / diphosphate-dependent phosphofructokinase: RA11412_2627.
* D-Ribose 5-phosphate <=> 5-Phospho-alpha-D-ribose 1-diphosphate. ATP + D-Ribose 5-phosphate <=> AMP + 5-Phospho-alpha-D-ribose 1-diphosphate (R01049, EC 2.7.6.1). Catalysed by ribose-phosphate pyrophosphokinase: RA11412_1101.
* L-Serine <=> O-Acetyl-L-serine. L-Serine + Acetyl-CoA <=> O-Acetyl-L-serine + CoA (R00586, EC 2.3.1.30). Catalysed by serine O-acetyltransferase: RA11412_2123.
* Hydrogen sulfide + O-Acetyl-L-serine <=> Acetate + L-Cysteine. O-Acetyl-L-serine + Hydrogen sulfide <=> L-Cysteine + Acetate (R00897, EC 2.5.1.47). Catalysed by cysteine synthase: RA11412_2122.
* L-Serine <=> 5,10-Methylenetetrahydromethanopterin. L-Serine + 5,6,7,8-Tetrahydromethanopterin <=> 5,10-Methylenetetrahydromethanopterin + Glycine + H2O (R09099, EC 2.1.2.1). Catalysed by glycine hydroxymethyltransferase: RA11412_1014.
* 2-Phospho-D-glycerate <=> 3-Phospho-D-glycerate (R01518, EC 5.4.2.11). Catalysed by 2,3-bisphosphoglycerate-dependent phosphoglycerate mutase: RA11412_0014.
* alpha-D-Glucose 6-phosphate <=> beta-D-Fructose 6-phosphate (R02740, EC 5.3.1.9). Catalysed by glucose-6-phosphate isomerase: RA11412_2397.
* L-Aspartate 4-semialdehyde <=> (2S,4S)-4-Hydroxy-2,3,4,5-tetrahydrodipicolinate. L-Aspartate 4-semialdehyde + Pyruvate <=> (2S,4S)-4-Hydroxy-2,3,4,5-tetrahydrodipicolinate + H2O (R10147, EC 4.3.3.7). Catalysed by 4-hydroxy-tetrahydrodipicolinate synthase: RA11412_1262.
* Ammonia <=> L-Glutamine. ATP + L-Glutamate + Ammonia <=> ADP + Orthophosphate + L-Glutamine (R00253, EC 6.3.1.2). Catalysed by glutamine synthetase: RA11412_1426, RA11412_2245.
* O-Succinyl-L-homoserine + Hydrogen sulfide <=> L-Homocysteine + Succinate (R01288, EC 2.5.1.48). Catalysed by cystathionine gamma-synthase: RA11412_0018.
* D-Glucose 1-phosphate <=> UDP-glucose. UTP + D-Glucose 1-phosphate <=> Diphosphate + UDP-glucose (R00289, EC 2.7.7.9). Catalysed by UTP--glucose-1-phosphate uridylyltransferase: RA11412_2476.
* Ethanol <=> Acetaldehyde. Ethanol + NAD+ <=> Acetaldehyde + NADH + H+ (R00754, EC 1.1.1.1). Catalysed by alcohol dehydrogenase, propanol-preferring: RA11412_1651.
* D-Fructose 1-phosphate <=> Glycerone phosphate. D-Fructose 1-phosphate <=> Glycerone phosphate + D-Glyceraldehyde (R02568, EC 4.1.2.13). Catalysed by fructose-bisphosphate aldolase, class II: RA11412_0634.
* beta-D-Glucose <=> beta-D-Glucose 6-phosphate. Polyphosphate + beta-D-Glucose <=> Polyphosphate + beta-D-Glucose 6-phosphate (R02187, EC 2.7.1.63). Catalysed by polyphosphate glucokinase: RA11412_1418.
* alpha-D-Glucose <=> alpha-D-Glucose 6-phosphate. Polyphosphate + alpha-D-Glucose <=> Polyphosphate + alpha-D-Glucose 6-phosphate (R02189, EC 2.7.1.63). Catalysed by polyphosphate glucokinase: RA11412_1418.
* Benzoyl phosphate <=> Benzoate. Benzoyl phosphate + H2O <=> Benzoate + Orthophosphate (R01421, EC 3.6.1.7). Catalysed by acylphosphatase: RA11412_0770.
* L-Homoserine <=> O-Phospho-L-homoserine. ATP + L-Homoserine <=> ADP + O-Phospho-L-homoserine (R01771, EC 2.7.1.39). Catalysed by homoserine kinase: RA11412_1456.
* O-Phospho-L-homoserine <=> L-Threonine. O-Phospho-L-homoserine + H2O <=> L-Threonine + Orthophosphate (R01466, EC 4.2.3.1). Catalysed by threonine synthase: RA11412_1454.
* L-Homoserine <=> L-Aspartate 4-semialdehyde. L-Homoserine + NAD+ <=> L-Aspartate 4-semialdehyde + NADH + H+ (R01773, EC 1.1.1.3). Catalysed by homoserine dehydrogenase: RA11412_1453.
* L-Homoserine <=> L-Aspartate 4-semialdehyde. L-Homoserine + NADP+ <=> L-Aspartate 4-semialdehyde + NADPH + H+ (R01775, EC 1.1.1.3). Catalysed by homoserine dehydrogenase: RA11412_1453.
* L-Homoserine <=> O-Succinyl-L-homoserine. Succinyl-CoA + L-Homoserine <=> CoA + O-Succinyl-L-homoserine (R01777, EC 2.3.1.46). Catalysed by homoserine O-acetyltransferase/O-succinyltransferase: RA11412_1198.
* (S)-Lactate <=> Pyruvate. (S)-Lactate + NAD+ <=> Pyruvate + NADH + H+ (R00703, EC 1.1.1.27). Catalysed by L-lactate dehydrogenase: RA11412_1794.
* N-Succinyl-LL-2,6-diaminoheptanedioate <=> LL-2,6-Diaminoheptanedioate. N-Succinyl-LL-2,6-diaminoheptanedioate + H2O <=> Succinate + LL-2,6-Diaminoheptanedioate (R02734, EC 3.5.1.18). Catalysed by succinyl-diaminopimelate desuccinylase: RA11412_2382.
* LL-2,6-Diaminoheptanedioate <=> meso-2,6-Diaminoheptanedioate (R02735, EC 5.1.1.7). Catalysed by diaminopimelate epimerase: RA11412_1281.
* meso-2,6-Diaminoheptanedioate <=> L-Lysine. meso-2,6-Diaminoheptanedioate <=> L-Lysine + CO2 (R00451, EC 4.1.1.20). Catalysed by diaminopimelate decarboxylase: RA11412_1451.
* D-Fructose <=> D-Fructose 1-phosphate. Protein N(pi)-phospho-L-histidine + D-Fructose <=> Protein histidine + D-Fructose 1-phosphate (R03232, EC 2.7.1.202). Catalysed by fructose PTS system EIIBC or EIIC component: RA11412_0164.
* D-Allose 6-phosphate <=> D-Allulose 6-phosphate (R09030, EC 5.3.1.6). Catalysed by ribose 5-phosphate isomerase B: RA11412_2048.
* 2,3,4,5-Tetrahydrodipicolinate <=> (2S,4S)-4-Hydroxy-2,3,4,5-tetrahydrodipicolinate. 2,3,4,5-Tetrahydrodipicolinate + NAD+ + H2O <=> (2S,4S)-4-Hydroxy-2,3,4,5-tetrahydrodipicolinate + NADH + H+ (R04198, EC 1.17.1.8). Catalysed by 4-hydroxy-tetrahydrodipicolinate reductase: RA11412_1260.
* 2,3,4,5-Tetrahydrodipicolinate <=> (2S,4S)-4-Hydroxy-2,3,4,5-tetrahydrodipicolinate. 2,3,4,5-Tetrahydrodipicolinate + NADP+ + H2O <=> (2S,4S)-4-Hydroxy-2,3,4,5-tetrahydrodipicolinate + NADPH + H+ (R04199, EC 1.17.1.8). Catalysed by 4-hydroxy-tetrahydrodipicolinate reductase: RA11412_1260.
* 2,3,4,5-Tetrahydrodipicolinate <=> N-Succinyl-2-L-amino-6-oxoheptanedioate. Succinyl-CoA + 2,3,4,5-Tetrahydrodipicolinate + H2O <=> CoA + N-Succinyl-2-L-amino-6-oxoheptanedioate (R04365, EC 2.3.1.117). Catalysed by 2,3,4,5-tetrahydropyridine-2,6-dicarboxylate N-succinyltransferase: RA11412_2383.
* trans-3-Chloro-2-propene-1-ol <=> trans-3-Chloroallyl aldehyde. trans-3-Chloro-2-propene-1-ol + NAD+ <=> trans-3-Chloroallyl aldehyde + NADH + H+ (R05233, EC 1.1.1.1). Catalysed by alcohol dehydrogenase, propanol-preferring: RA11412_1651.
* cis-3-Chloro-2-propene-1-ol <=> cis-3-Chloroallyl aldehyde. cis-3-Chloro-2-propene-1-ol + NAD+ <=> cis-3-Chloroallyl aldehyde + NADH + H+ (R05234, EC 1.1.1.1). Catalysed by alcohol dehydrogenase, propanol-preferring: RA11412_1651.
* 1-Hydroxymethylnaphthalene <=> 1-Naphthaldehyde. 1-Hydroxymethylnaphthalene + NAD+ <=> 1-Naphthaldehyde + NADH + H+ (R06917, EC 1.1.1.1). Catalysed by alcohol dehydrogenase, propanol-preferring: RA11412_1651.
* (2-Naphthyl)methanol <=> 2-Naphthaldehyde. (2-Naphthyl)methanol + NAD+ <=> 2-Naphthaldehyde + NADH + H+ (R06927, EC 1.1.1.1). Catalysed by alcohol dehydrogenase, propanol-preferring: RA11412_1651.

Other genes on the map
* RA11412_0040: ferredoxin 2Fe-2S [K04755]

Modules complete in this genome
* Pentose phosphate pathway (Pentose phosphate cycle) (M00004)
* Pentose phosphate pathway, oxidative phase, glucose-6P => ribulose-5P (M00006)
* Pentose phosphate pathway, non-oxidative phase, fructose-6P => ribose-5P (M00007)
* Dissimilatory nitrate reduction, nitrate => ammonia (M00530)
* Phosphate acetyltransferase-acetate kinase pathway, acetyl-CoA => acetate (M00579)
